AGORA2 Salmonella enterica subsp enterica serovar Enteritidis str 648901 1 17: Flavonoid, isoflavonoid, and polyphenol metabolism
Organism: Salmonella enterica subsp enterica serovar Enteritidis str 648901 1 17
21 reactions and 19 genes.

1. S-Adenosyl-L-methionine:zymosterol C-methyltransferase
   S-Adenosyl-L-methionine + zymosterol <-> S-Adenosyl-L-homocysteine + Fecosterol + H+  (cytosol)
   Genes: SEEE1616_RS36955 or WP_000816247.1

2. S-Adenosyl-L-methionine: Cycloartenol Methyltransferase
   S-Adenosyl-L-methionine + Cycloartenol <-> 24-Methylenecycloartanol + S-Adenosyl-L-homocysteine + H+  (cytosol)
   Genes: WP_000816247.1 or SEEE1616_RS36955

3. S-Adenosyl-L-methionine:cytochrome-c-L-lysine N6-methyltransferase
   Protein N6,N6-dimethyl-L-lysine + S-Adenosyl-L-methionine <-> Protein N6,N6,N6-trimethyl-L-lysine + S-Adenosyl-L-homocysteine  (cytosol)
   Genes: SEEE1616_RS42430

4. S-Adenosyl-L-methionine:calmodulin-L-lysine N6-methyltransferase
   S-Adenosyl-L-methionine + Calmodulin L-lysine <-> S-Adenosyl-L-homocysteine + Calmodulin N6-methyl-L-lysine + H+  (cytosol)
   Genes: SEEE1616_RS42430

5. S-adenosyl-L-methionine:16-methoxy-2,3-dihydro-3-hydroxytabersonine N-methyltransferase
   16-Methoxy-2,3-dihydro-3-hydroxytabersonine + S-Adenosyl-L-methionine <-> S-Adenosyl-L-homocysteine + Deacetoxyvindoline + H+  (cytosol)
   Genes: WP_000805487.1 or SEEE1616_RS35055

6. S-Adenosyl-L-methionine:5,7,4-trihydroxyflavone 4-O-methyltransferase
   S-Adenosyl-L-methionine + Apigenin <-> Acacetin + S-Adenosyl-L-homocysteine + H+  (cytosol)
   Genes: SEEE1616_RS26960 or WP_000098879.1

7. hydroxycinnamoyl-CoA:anthocyanidin 3,5-diglucoside 5-O-glucoside-6-O-hydroxycinnamoyltransferase
   Caffeoyl-CoA + Pelargonidin 3,5-di-beta-D-glucoside <-> CoA + H+ + Pelargonidin 3-glucoside 5-caffeoylglucoside  (cytosol)
   Genes: SEEE1616_RS42875

8. hydroxycinnamoyl-CoA:anthocyanidin 3,5-diglucoside 5-O-glucoside-6-O-hydroxycinnamoyltransferase
   Caffeoyl-CoA + Delphinidin 3,5-diglucoside <-> CoA + Delphinidin 3-glucoside 5-caffoyl-glucoside + H+  (cytosol)
   Genes: SEEE1616_RS42875

9. hydroxycinnamoyl-CoA:anthocyanidin 3,5-diglucoside 5-O-glucoside-6-O-hydroxycinnamoyltransferase
   4-coumaroyl-CoA(4-) + Pelargonidin 3,5-di-beta-D-glucoside <-> Pelargonidin 3-O-beta-D-glucoside 5-O-(6-coumaroyl-beta-D-glucoside) + CoA  (cytosol)
   Genes: SEEE1616_RS42875

10. hydroxycinnamoyl-CoA:anthocyanidin 3,5-diglucoside 5-O-glucoside-6-O-hydroxycinnamoyltransferase
   4-coumaroyl-CoA(4-) + Delphinidin 3,5-diglucoside <-> Delphinidin 3-O-beta-D-glucoside 5-O-(6-coumaroyl-beta-D-glucoside) + CoA  (cytosol)
   Genes: SEEE1616_RS42875

11. hydroxycinnamoyl-CoA:anthocyanidin 3,5-diglucoside 5-O-glucoside-6-O-hydroxycinnamoyltransferase
   Caffeoyl-CoA + Cyanin <-> Cyanidin 3-glucoside 5-caffeoylglucoside + CoA + H+  (cytosol)
   Genes: SEEE1616_RS42875

12. hydroxycinnamoyl-CoA:anthocyanidin 3,5-diglucoside 5-O-glucoside-6-O-hydroxycinnamoyltransferase
   4-coumaroyl-CoA(4-) + Cyanin <-> Cyanidin 3-O-beta-D-glucoside 5-O-(6-coumaroyl-beta-D-glucoside) + CoA  (cytosol)
   Genes: SEEE1616_RS42875

13. 4-Methylumbelliferyl-acetate acylhydrolase
   4-Methylumbelliferyl acetate + H2O <-> Acetate + H+ + Hymecromone  (cytosol)
   Genes: WP_000801777.1 or SEEE1616_RS31810

14. Malonyl-CoA:anthranilate N-malonyltransferase
   anthranilate + Malonyl-CoA <-> CoA + N-Malonylanthranilate  (cytosol)
   Genes: WP_001186670.1 or SEEE1616_RS35210

15. (R)-mandelate:NAD+ 2-oxidoreductase
   NAD+ + (R)-Mandelate <-> Benzoylformate + H+ + NADH  (cytosol)
   Genes: SEEE1616_RS33490 or WP_001289141.1 or WP_000799940.1

16. RCH2NH2:oxygen oxidoreductase(deaminating)(flavin-containing)
   H2O + H+ + O2 + RCH2NH2 -> Aldehyde + Hydrogen peroxide + Ammonium  (cytosol)
   Genes: WP_001094307.1

17. quercetin:oxygen 2,3-oxidoreductase (decyclizing)
   O2 + Quercetin <-> 2-Protocatechoylphloroglucinolcarboxylate + carbon monoxide  (cytosol)
   Genes: WP_000639789.1

18. (R)-(+)-Citronellal:NAD+ Oxidoreductase
   H2O + NAD+ + (R)-(+)-Citronellal <-> Citronellate + 2 H+ + NADH  (cytosol)
   Genes: WP_001289141.1 or WP_000799940.1 or SEEE1616_RS33490

19. (S)-(-)-Citronellal:NAD+ Oxidoreductase
   H2O + NAD+ + (S)-3,7-Dimethyloct-6-enal <-> Citronellate + 2 H+ + NADH  (cytosol)
   Genes: SEEE1616_RS33490 or WP_001289141.1 or WP_000799940.1

20. violaxanthin-neoxanthin isomerase (epoxide-opening)
   Violaxanthin <-> Neoxanthin  (cytosol)
   Genes: SEEE1616_RS28470 or SEEE1616_RS41225

21. violaxanthin-neoxanthin isomerase (epoxide-opening)
   9-cis-Neoxanthin <-> 9-cis-Violaxanthin  (cytosol)
   Genes: SEEE1616_RS41225 or SEEE1616_RS28470